Vitamins and Cofactor Biosynthesis in an organism or community that the file does not name
Subsystem of SRR9275516.asm1 (Gibbons-Lab/2021_microbiome_course_data), a genome-scale metabolic model of an organism or community that the file does not name. It holds 4 reactions and 2 genes.
The model file names no subsystems; reactions are grouped by the subsystem or pathway that their identifiers have in BiGG, VMH, KEGG or MetaCyc, so a group may be only a fragment of its pathway.

- 4-Amino-5-hydroxymethyl-2-methylpyrimidine + CTP => 4-Amino-2-methyl-5-phosphomethylpyrimidine + CDP + H+ in the cytosol. Hydroxymethylpyrimidine kinase (CTP), encoded by k141_17_240.
- 4-Amino-5-hydroxymethyl-2-methylpyrimidine + UTP => 4-Amino-2-methyl-5-phosphomethylpyrimidine + H+ + UDP in the cytosol. Hydroxymethylpyrimidine kinase (UTP), encoded by k141_17_240.
- 4-Amino-5-hydroxymethyl-2-methylpyrimidine + GTP => 4-Amino-2-methyl-5-phosphomethylpyrimidine + GDP + H+ in the cytosol. Hydroxymethylpyrimidine kinase (GTP), encoded by k141_17_240.
- D-4'-Phosphopantothenate + CTP + L-Cysteine => N-((R)-4-Phosphopantothenoyl)-L-cysteine + CDP + H+ + Phosphate in the cytosol. Phosphopantothenate-cysteine ligase (EC 6.3.2.5), encoded by k141_22_485.

Genes: k141_17_240, k141_22_485